L-glutamine biosynthesis I in Stanieria cyanosphaera
Subsystem of Stanieria-Cyanosphaera (paromita98/RECONSTRUCTION-OF-GENOME-SCALE-METABOLIC-MODEL), a genome-scale metabolic model of Stanieria cyanosphaera. It holds 3 reactions and 1 gene.

- NH3 + ATP + L-Glutamate -> Phosphate + H+ + ADP + L-Glutamine in the cytosol. L-Glutamate:ammonia ligase (ADP-forming) (EC 6.3.1.2), encoded by NC_019748_1_2174565_2173147.
- NH3 + ATP + Undecaprenyl-diphospho-N-acetylmuramoyl-(N-acetylglucosamine)-L-alanyl-D-glutamyl-L-lysyl-D-alanyl-D-alanine -> Phosphate + H+ + ADP + Undecaprenyl-diphospho-N-acetylmuramoyl-(N-acetylglucosamine)-L-alanyl-D-glutaminyl-L-lysyl-D-alanyl-D-alanine in the cytosol. glutamine synthetase, putative (EC 6.3.1.2), encoded by NC_019748_1_2174565_2173147.
- NH3 + ATP + Undecaprenyl-diphospho-N-acetylmuramoyl--N-acetylglucosamine-L-ala-D-glu-meso-2-6-diaminopimeloyl-D-ala-D-ala -> Phosphate + H+ + ADP + Undecaprenyl-diphospho-N-acetylmuramoyl-(N-acetylglucosamine)-L-alanyl-D-glutaminyl-meso-2,6-diaminopimeloyl-D-alanyl-D-alanine in the cytosol. glutamine synthetase, putative (EC 6.3.1.2), encoded by NC_019748_1_2174565_2173147.